8-amino-7-oxononanoate biosynthesis IV in an organism or community that the file does not name
Subsystem of L_lactis_310 (DriesClose/Validation-PaRMMoSaHN), a genome-scale metabolic model of an organism or community that the file does not name. It holds 28 reactions and 4 genes.

1. 6-Carboxyhexanoyl-CoA:L-alanine C-carboxyhexanoyltransferase (decarboxylating), EC 2.3.1.47
   H+ + L-Alanine + Pimeloyl-CoA -> CO2 + CoA + 8-Amino-7-oxononanoate  (cytosol)

2. Dodecanoyl-[acyl-carrier protein]:malonyl-CoA C-acyltransferase(decarboxylating, oxoacyl- and enoyl-reducing), EC 1.3.1.9
   H+ + NADH + (2E)-Dodecenoyl-[acp] -> NAD + Dodecanoyl-ACP  (cytosol)
   Genes: MAHDIM_03195 or MAHDIM_04390

3. (3R)-3-Hydroxybutanoyl-[acyl-carrier-protein] hydro-lyase, EC 4.2.1.59, 4.2.1.58, 4.2.1.60, 4.2.1.61
   (R)-3-Hydroxybutanoyl-[acyl-carrier protein] -> H2O + But-2-enoyl-[acyl-carrier protein]  (cytosol)
   Genes: MAHDIM_03190 or MAHDIM_04635

4. Butyryl-[acyl-carrier protein]:malonyl-CoA C-acyltransferase(decarboxylating, oxoacyl- and enoyl-reducing), EC 1.3.1.9
   H+ + NADH + But-2-enoyl-[acyl-carrier protein] -> NAD + Butyryl-ACP  (cytosol)
   Genes: MAHDIM_03195 or MAHDIM_04390

5. 3-hydroxyacyl-[acyl-carrier-protein] dehydratase (n-C4:0), EC 4.2.1.59, 4.2.1.58, 4.2.1.60, 4.2.1.61
   (R)-3-Hydroxyacyl-[acyl-carrier protein] <-> H2O + But-2-enoyl-[acyl-carrier protein]  (cytosol)
   Genes: MAHDIM_03190 or MAHDIM_04635

6. (3R)-3-Hydroxybutanoyl-[acyl-carrier-protein] hydro-lyase, EC 4.2.1.59, 4.2.1.58, 4.2.1.60, 4.2.1.61
   D-3-Hydroxyhexanoyl-[acp] <-> H2O + (2E)-Hexenoyl-[acp]  (cytosol)
   Genes: MAHDIM_03190 or MAHDIM_04390 or MAHDIM_04635

7. Hexanoyl-[acyl-carrier protein]:malonyl-CoA C-acyltransferase(decarboxylating, oxoacyl- and enoyl-reducing), EC 1.3.1.9
   H+ + NADH + (2E)-Hexenoyl-[acp] -> NAD + Hexanoyl-ACP  (cytosol)
   Genes: MAHDIM_03195 or MAHDIM_04390

8. (3R)-3-Hydroxypalmitoyl-[acyl-carrier-protein] hydro-lyase, EC 4.2.1.59, 4.2.1.58, 4.2.1.60, 4.2.1.61
   R-3-hydroxypalmitoyl-acyl-carrierprotein- <-> H2O + (2E)-Hexadecenoyl-[acp]  (cytosol)
   Genes: MAHDIM_03190 or MAHDIM_04390 or MAHDIM_04635

9. Hexadecanoyl-[acyl-carrier protein]:malonyl-CoA C-acyltransferase(decarboxylating, oxoacyl- and enoyl-reducing), EC 1.3.1.9
   H+ + NADH + (2E)-Hexadecenoyl-[acp] -> NAD + hexadecanoyl-acp  (cytosol)
   Genes: MAHDIM_03195 or MAHDIM_04390

10. trans hexadecenoyl-[acp] reductase, EC 1.3.1.9
   H+ + NADH + (2E)-Hexadecenoyl-[acp] -> NAD + Palmitoyl-ACP  (cytosol)
   Genes: MAHDIM_03195

11. (3R)-3-Hydroxybutanoyl-[acyl-carrier-protein] hydro-lyase, EC 4.2.1.59, 4.2.1.58, 4.2.1.60, 4.2.1.61
   (R)-3-Hydroxydecanoyl-[acyl-carrier protein] <-> H2O + (2E)-Decenoyl-[acp]  (cytosol)
   Genes: MAHDIM_03190 or MAHDIM_04390 or MAHDIM_04635

12. Decanoyl-[acyl-carrier protein]:malonyl-CoA C-acyltransferase(decarboxylating, oxoacyl- and enoyl-reducing), EC 1.3.1.9
   H+ + NADH + (2E)-Decenoyl-[acp] -> NAD + Decanoyl-ACP  (cytosol)
   Genes: MAHDIM_03195 or MAHDIM_04390

13. (3R)-3-Hydroxybutanoyl-[acyl-carrier-protein] hydro-lyase, EC 4.2.1.59, 4.2.1.58, 4.2.1.60, 4.2.1.61
   (R)-3-Hydroxyoctanoyl-[acyl-carrier protein] -> H2O + (2E)-Octenoyl-[acp]  (cytosol)
   Genes: MAHDIM_03190 or MAHDIM_04390 or MAHDIM_04635

14. Octanoyl-[acyl-carrier protein]:malonyl-CoA C-acyltransferase(decarboxylating, oxoacyl- and enoyl-reducing), EC 1.3.1.9
   H+ + NADH + (2E)-Octenoyl-[acp] -> NAD + Octanoyl-ACP  (cytosol)
   Genes: MAHDIM_03195 or MAHDIM_04390

15. (3R)-3-Hydroxypalmitoyl-[acyl-carrier-protein] hydro-lyase, EC 4.2.1.59, 4.2.1.58, 4.2.1.60, 4.2.1.61
   HMA <-> H2O + (2E)-Tetradecenoyl-[acp]  (cytosol)
   Genes: MAHDIM_03190 or MAHDIM_04390 or MAHDIM_04635

16. Tetradecanoyl-[acyl-carrier protein]:malonyl-CoA C-acyltransferase(decarboxylating, oxoacyl- and enoyl-reducing), EC 1.3.1.9
   H+ + NADH + (2E)-Tetradecenoyl-[acp] -> NAD + Myristoyl-ACP  (cytosol)
   Genes: MAHDIM_03195 or MAHDIM_04390

17. acyl-[acyl-carrier-protein]:NAD+ oxidoreductase, EC 1.3.1.9
   H+ + NADH + trans-2,3-Dehydroacyl-[acyl-carrier protein] -> NAD + Acyl-[acyl-carrier protein]  (cytosol)
   Genes: MAHDIM_03195

18. (3R)-3-Hydroxypalmitoyl-[acyl-carrier protein] hydro-lyase, EC 4.2.1.59, 4.2.1.58, 4.2.1.60, 4.2.1.61
   R-3-hydroxypalmitoyl-acyl-carrierprotein- <-> H2O + 2-Hexadecenoyl-[acyl-carrier protein]  (cytosol)
   Genes: MAHDIM_03190 or MAHDIM_04635

19. rxn07579, EC 1.3.1.9
   H+ + NADH + (2E)-Octadecenoyl-[acp] -> NAD + Stearoyl-[acyl-carrier protein]  (cytosol)
   Genes: MAHDIM_03195

20. 3-hydroxyacyl-[acyl-carrier-protein] dehydratase (n-C12:1), EC 4.2.1.59, 4.2.1.58, 4.2.1.60, 4.2.1.61
   (R)-3-hydroxy-cis-dodec-5-enoyl-[acyl-carrier protein] -> H2O + trans-3-cis-5-dodecenoyl-[acyl-carrier protein]  (cytosol)
   Genes: MAHDIM_03190 or MAHDIM_04635

21. enoyl-[acyl-carrier-protein] reductase (NADH) (n-C12:1), EC 1.3.1.9
   H+ + NADH + trans-3-cis-5-dodecenoyl-[acyl-carrier protein] <-> NAD + cis-dodec-5-enoyl-[acyl-carrier protein]  (cytosol)
   Genes: MAHDIM_03195

22. 3-hydroxyacyl-[acyl-carrier-protein] dehydratase (n-C14:1), EC 4.2.1.59, 4.2.1.58, 4.2.1.60, 4.2.1.61
   (R)-3-hydroxy-cis-myristol-7-eoyl-[acyl-carrier protein] -> H2O + trans-3-cis-7-myristoleoyl-[acyl-carrier protein]  (cytosol)
   Genes: MAHDIM_03190 or MAHDIM_04635

23. enoyl-[acyl-carrier-protein] reductase (NADH) (n-C14:1), EC 1.3.1.9
   H+ + NADH + trans-3-cis-7-myristoleoyl-[acyl-carrier protein] <-> NAD + Tetradecenoyl-ACP  (cytosol)
   Genes: MAHDIM_03195

24. 3-hydroxyacyl-[acyl-carrier-protein] dehydratase (n-C16:1), EC 4.2.1.59, 4.2.1.58, 4.2.1.60, 4.2.1.61
   (R)-3-hydroxy-cis-palm-9-eoyl-[acyl-carrier protein] -> H2O + trans-3-cis-9-palmitoleoyl-[acyl-carrier protein]  (cytosol)
   Genes: MAHDIM_03190 or MAHDIM_04635

25. enoyl-[acyl-carrier-protein] reductase (NADH) (n-C16:1), EC 1.3.1.9
   H+ + NADH + trans-3-cis-9-palmitoleoyl-[acyl-carrier protein] <-> NAD + Hexadecenoyl-ACP  (cytosol)
   Genes: MAHDIM_03195

26. 3-hydroxyacyl-[acyl-carrier-protein] dehydratase (n-C18:0), EC 4.2.1.59, 4.2.1.58, 4.2.1.60, 4.2.1.61
   R-3-Hydroxyoctadecanoyl-acyl-carrierprotein- -> H2O + trans-octadec-2-enoyl-[acyl-carrier protein]  (cytosol)
   Genes: MAHDIM_03190 or MAHDIM_04635

27. 3-hydroxyacyl-[acyl-carrier-protein] dehydratase (n-C18:1), EC 4.2.1.59, 4.2.1.58, 4.2.1.60, 4.2.1.61
   (R)-3-hydroxy-cis-vacc-11-enoyl-[acyl-carrier protein] -> H2O + trans-3-cis-11-vacceoyl-[acyl-carrier protein]  (cytosol)
   Genes: MAHDIM_03190 or MAHDIM_04635

28. enoyl-[acyl-carrier-protein] reductase (NADH) (n-C18:1), EC 1.3.1.9
   H+ + NADH + trans-3-cis-11-vacceoyl-[acyl-carrier protein] <-> NAD + Octadecenoyl-ACP  (cytosol)
   Genes: MAHDIM_03195